Starch and sucrose metabolism in Streptococcus agalactiae GB00018
Subsystem of AGORA2 Streptococcus agalactiae GB00018, a genome-scale metabolic model of Streptococcus agalactiae GB00018, version 2.01. It holds 19 reactions and 12 genes.

- H2O + Sucrose 6-phosphate => D-Fructose + D-Glucose 6-phosphate in the cytosol. beta-fructofuranosidase (EC 3.2.1.26), no gene assigned. MetaNetX MNXR82862.
- ADP alpha-D-glucoside(2-) => ADP + Glycogen + H+ in the cytosol. glycogen synthase (ADPGlc) (EC 2.4.1.21), encoded by SAG0304_RS111480. MetaNetX MNXR80378.
- Glycogen + phosphate => D-Glucose 1-phosphate in the cytosol. glycogen phosphorylase, encoded by SAG0304_RS114955 or glgP. MetaNetX MNXR93939.
- 3-Phospho-D-glyceroyl phosphate + D-Glucose 1-phosphate => 3-Phospho-D-glycerate + Alpha-D-Glucose 1,6-bisphosphate in the cytosol. 3 phospho D glyceroyl phosphate alpha D glucose 1 phosphate 6 phosphotransferase, encoded by SAG0304_RS111200.
- 2 D-Glucose 1-phosphate + H+ => Alpha-D-Glucose 1,6-bisphosphate + D-glucose in the cytosol. D Glucose 1 phosphate D glucose 1 phosphate 6 phosphotransferase irreversible, encoded by WP_001062634.1.
- 2 Sucrose <=> 1F-beta-D-Fructosylsucrose + D-glucose in the cytosol. Sucrose:sucrose 1F-beta-D-fructosyltransferase, encoded by SAG0304_RS115190 or WP_000276178.1.
- maltopentaose + phosphate <=> D-Glucose 1-phosphate + Maltotetraose in the cytosol. Maltodextrin phosphorylase (maltopentaose) (EC 2.4.1.1), encoded by glgP or SAG0304_RS114955. MetaNetX MNXR83380.
- Maltohexaose + phosphate <=> D-Glucose 1-phosphate + maltopentaose in the cytosol. Maltodextrin phosphorylase (maltohexaose) (EC 2.4.1.1), encoded by SAG0304_RS114955 or glgP. MetaNetX MNXR39735.
- maltoheptaose + phosphate <=> D-Glucose 1-phosphate + Maltohexaose in the cytosol. Maltodextrin phosphorylase (maltoheptaose) (EC 2.4.1.1), encoded by glgP or SAG0304_RS114955. MetaNetX MNXR39736.
- Maltose + Maltohexaose => D-glucose + maltoheptaose in the cytosol. Amylomaltase (maltohexaose) (EC 2.4.1.25), encoded by SAG0304_RS114950. MetaNetX MNXR94166.
- Maltose + maltopentaose => D-glucose + Maltohexaose in the cytosol. Amylomaltase (maltopentaose) (EC 2.4.1.25), encoded by SAG0304_RS114950. MetaNetX MNXR94165.
- Maltose + Maltotetraose => D-glucose + maltopentaose in the cytosol. Amylomaltase (maltotetraose) (EC 2.4.1.25), encoded by SAG0304_RS114950. MetaNetX MNXR94164.
- H2O + Maltose 6-phosphate => D-Glucose 6-phosphate + D-glucose in the cytosol. maltose-6-phosphate hydrolase (EC 3.2.1.122), no gene assigned. MetaNetX MNXR93691.
- H2O + maltotriose => D-glucose + Maltose in the cytosol. Maltodextrin Glucosidase (Maltotriose) (EC 3.2.1.20), no gene assigned. MetaNetX MNXR101619.
- Maltose + maltotriose => D-glucose + Maltotetraose in the cytosol. Amylomaltase (maltotriose) (EC 2.4.1.25), encoded by SAG0304_RS114950. MetaNetX MNXR94163.
- Acetyl-CoA + Maltose <=> Acetyl-maltose + CoA in the cytosol. maltose O-acetyltransferase (EC 2.3.1.79), encoded by SAG0304_RS110760. MetaNetX MNXR3392.
- 399 H2O + pullulan (n=1200 repeat units, alpha-1,4 and alph-1,6 bounds) => 400 maltotriose in the extracellular space. pullulane hydrolysis by alpha-1,6 pullulanase and alpha-amylase (EC 3.2.1.41), no gene assigned.
- H2O + alpha,alpha-Trehalose 6-phosphate => D-Glucose 6-phosphate + D-glucose in the cytosol. trehalose-6-phosphate hydrolase (EC 3.2.1.93), encoded by SAG0304_RS118430. MetaNetX MNXR93690.
- H2O + Trehalose => 2 D-glucose in the cytosol. Alpha, Alpha-Trehalase (EC 3.2.1.28), encoded by WP_000966723.1 or SAG0304_RS112235. KEGG R06103; MetaNetX MNXR95163.

Genes: SAG0304_RS114950, SAG0304_RS111200, WP_001062634.1, SAG0304_RS114955, glgP, SAG0304_RS111480, SAG0304_RS110760, SAG0304_RS115190, WP_000276178.1, SAG0304_RS118430, WP_000966723.1, SAG0304_RS112235